Benzoxazinoid biosynthesis in Zunongwangia profunda (strain DSM 18752 / CCTCC AB 206139 / SM-A87)
Subsystem of Path2Models BMID000000141111, a genome-scale metabolic model of Zunongwangia profunda (strain DSM 18752 / CCTCC AB 206139 / SM-A87). It holds 1 reaction and 1 gene.
The model assigns no subsystems; reactions are grouped by the KEGG pathway of their KEGG reaction, so a group may be only a fragment of its pathway. Arrows are two-way because the pipeline did not curate directions.

- indole + D-glyceraldehyde 3-phosphate ⇌ (1S,2R)-1-C-(indol-3-yl)glycerol 3-phosphate(2-) in the intracellular. (1S,2R)-1-C-(indol-3-yl)glycerol 3-phosphate D-glyceraldehyde-3-phosphate-lyase (EC 4.1.2.8, 4.2.1.20), encoded by trpA [ZPR_0829].